Pathway: Metabolic pathways - Gekko japonicus (Schlegel's Japanese gecko) (part 11 of 14)
KEGG pathway gja01100
Organism: Gekko japonicus (Schlegel's Japanese gecko) (Eukaryotes > Animals > Reptiles > Squamata)
Derived from the reference map by orthology, which does not show that the pathway is active here.

Further reactions:
  Molybdoenzyme molybdenum cofactor <=> Thio-molybdenum cofactor. Molybdoenzyme molybdenum cofactor + L-Cysteine + Reduced acceptor + H+ <=> Thio-molybdenum cofactor + L-Alanine + H2O + Acceptor (R11583, EC 2.8.1.9). Catalysed by molybdenum cofactor sulfurtransferase: MOCOS (107118425).
  Dopamine <=> 3,4-Dihydroxyphenylacetaldehyde. Dopamine + H2O + Oxygen <=> 3,4-Dihydroxyphenylacetaldehyde + Ammonia + Hydrogen peroxide (R04300, EC 1.4.3.21, 1.4.3.4). Catalysed by monoamine oxidase: 107109214, 107109217; primary-amine oxidase: 107118705, 107124965, 107125068.
  Dopamine <=> 3-Methoxytyramine. S-Adenosyl-L-methionine + Dopamine <=> S-Adenosyl-L-homocysteine + 3-Methoxytyramine (R04301, EC 2.1.1.6). Catalysed by catechol O-methyltransferase: 107106365, COMT (107109476), 107116231.
  3-Methoxytyramine <=> 3-Methoxy-4-hydroxyphenylacetaldehyde. 3-Methoxytyramine + H2O + Oxygen <=> 3-Methoxy-4-hydroxyphenylacetaldehyde + Hydrogen peroxide + Ammonia (R04890, EC 1.4.3.4). Catalysed by monoamine oxidase: 107109214, 107109217.
  3-Methoxy-4-hydroxyphenylacetaldehyde <=> Homovanillate. 3-Methoxy-4-hydroxyphenylacetaldehyde + NAD+ + H2O <=> Homovanillate + NADH + H+ (R04888, EC 1.2.1.5). Catalysed by aldehyde dehydrogenase (NAD(P)+): 107112043, 107121288.
  Homovanillate <=> 3,4-Dihydroxyphenylacetate. S-Adenosyl-L-methionine + 3,4-Dihydroxyphenylacetate <=> S-Adenosyl-L-homocysteine + Homovanillate (R03304, EC 2.1.1.6). Catalysed by catechol O-methyltransferase: 107106365, COMT, 107116231.
  3-Methoxy-4-hydroxyphenylacetaldehyde <=> Homovanillate. 3-Methoxy-4-hydroxyphenylacetaldehyde + NADP+ + H2O <=> Homovanillate + NADPH + H+ (R04889, EC 1.2.1.5). Catalysed by aldehyde dehydrogenase (NAD(P)+): 107112043, 107121288.
  gamma-L-Glutamyl-L-cysteine <=> 5-Oxoproline + L-Cysteine (R02743, EC 4.3.2.9). Catalysed by gamma-glutamylcyclotransferase: GGCT (107111522).
  5-Oxoproline <=> L-Glutamate. ATP + 5-Oxoproline + 2 H2O <=> ADP + Orthophosphate + L-Glutamate (R00251, EC 3.5.2.9). Catalysed by 5-oxoprolinase (ATP-hydrolysing): OPLAH (107115295).
  Propanoate <=> Propanoyl-CoA. ATP + Propanoate + CoA <=> AMP + Diphosphate + Propanoyl-CoA (R00925, EC 6.2.1.1, 6.2.1.17). Catalysed by acetyl-CoA synthetase: ACSS2, 107123182, ACSS1; propionyl-CoA synthetase: ACSS3 (107112560).
  D-Tagatose 6-phosphate <=> D-Tagatose 1,6-bisphosphate. D-Tagatose 6-phosphate + ATP <=> D-Tagatose 1,6-bisphosphate + ADP (R03236, EC 2.7.1.11). Catalysed by 6-phosphofructokinase 1: PFKL, PFKM, PFKP.
  D-Tagatose 6-phosphate <=> D-Tagatose 1,6-bisphosphate. CTP + D-Tagatose 6-phosphate <=> CDP + D-Tagatose 1,6-bisphosphate (R03237, EC 2.7.1.11). Catalysed by 6-phosphofructokinase 1: PFKL, PFKM, PFKP.
  D-Tagatose 6-phosphate <=> D-Tagatose 1,6-bisphosphate. UTP + D-Tagatose 6-phosphate <=> UDP + D-Tagatose 1,6-bisphosphate (R03238, EC 2.7.1.11). Catalysed by 6-phosphofructokinase 1: PFKL, PFKM, PFKP.
  D-Tagatose 6-phosphate <=> D-Tagatose 1,6-bisphosphate. ITP + D-Tagatose 6-phosphate <=> IDP + D-Tagatose 1,6-bisphosphate (R03239, EC 2.7.1.11). Catalysed by 6-phosphofructokinase 1: PFKL, PFKM, PFKP.
  D-myo-Inositol 1,4,5-trisphosphate <=> 1D-myo-Inositol 1,4-bisphosphate. D-myo-Inositol 1,4,5-trisphosphate + H2O <=> 1D-myo-Inositol 1,4-bisphosphate + Orthophosphate (R03394, EC 3.1.3.56). Catalysed by inositol polyphosphate 5-phosphatase INPP5A: INPP5A; inositol polyphosphate 5-phosphatase INPP5J/K: INPP5J, INPP5K.
  1D-myo-Inositol 1,4-bisphosphate <=> myo-Inositol 4-phosphate. 1D-myo-Inositol 1,4-bisphosphate + H2O <=> myo-Inositol 4-phosphate + Orthophosphate (R03393, EC 3.1.3.57). Catalysed by inositol polyphosphate 1-phosphatase: INPP1.
  myo-Inositol 4-phosphate <=> myo-Inositol. myo-Inositol 4-phosphate + H2O <=> myo-Inositol + Orthophosphate (R01186, EC 3.1.3.25). Catalysed by myo-inositol-1(or 4)-monophosphatase: IMPA1, IMPA2.
  D-myo-Inositol 1,4,5-trisphosphate <=> 1D-myo-Inositol 1,3,4,5-tetrakisphosphate. 1D-myo-Inositol 1,3,4,5-tetrakisphosphate + H2O <=> D-myo-Inositol 1,4,5-trisphosphate + Orthophosphate (R03434, EC 3.1.3.62). Catalysed by multiple inositol-polyphosphate phosphatase / 2,3-bisphosphoglycerate 3-phosphatase: MINPP1.
  1D-myo-Inositol 1,3,4,5-tetrakisphosphate <=> 1D-myo-Inositol 1,3,4-trisphosphate. ATP + 1D-myo-Inositol 1,3,4-trisphosphate <=> ADP + 1D-myo-Inositol 1,3,4,5-tetrakisphosphate (R03428, EC 2.7.1.159). Catalysed by inositol-1,3,4-trisphosphate 5/6-kinase / inositol-tetrakisphosphate 1-kinase: ITPK1.
  D-myo-Inositol 1,4,5-trisphosphate <=> 1D-myo-Inositol 1,4,5,6-tetrakisphosphate. ATP + D-myo-Inositol 1,4,5-trisphosphate <=> ADP + 1D-myo-Inositol 1,4,5,6-tetrakisphosphate (R05800, EC 2.7.1.151). Catalysed by inositol-polyphosphate multikinase: IPMK.
  1D-myo-Inositol 1,4,5,6-tetrakisphosphate <=> 1D-myo-Inositol 1,3,4,5,6-pentakisphosphate. ATP + 1D-myo-Inositol 1,4,5,6-tetrakisphosphate <=> ADP + 1D-myo-Inositol 1,3,4,5,6-pentakisphosphate (R05801, EC 2.7.1.151). Catalysed by inositol-polyphosphate multikinase: IPMK.
  Putrescine <=> 4-Aminobutyraldehyde. Putrescine + Oxygen + H2O <=> 4-Aminobutyraldehyde + Ammonia + Hydrogen peroxide (R01151, EC 1.4.3.22). Catalysed by diamine oxidase: AOC1.
  4-Aminobutyraldehyde <=> 4-Aminobutanoate. 4-Aminobutyraldehyde + NADP+ + H2O <=> 4-Aminobutanoate + NADPH + H+ (R01986, EC 1.2.1.3). Catalysed by aldehyde dehydrogenase (NAD+): ALDH3A2, ALDH2, ALDH16A1; aldehyde dehydrogenase family 9 member A1: 107106980, ALDH9A1; aldehyde dehydrogenase family 7 member A1: ALDH7A1.
  4-Aminobutyraldehyde <=> 4-Aminobutanoate. 4-Aminobutyraldehyde + NAD+ + H2O <=> 4-Aminobutanoate + NADH + H+ (R02549, EC 1.2.1.3). Catalysed by aldehyde dehydrogenase (NAD+): ALDH3A2, ALDH2, ALDH16A1; aldehyde dehydrogenase family 9 member A1: 107106980, ALDH9A1; aldehyde dehydrogenase family 7 member A1: ALDH7A1.
  N-Methylputrescine <=> 1-Methylpyrrolinium. N-Methylputrescine + Oxygen + H+ <=> 1-Methylpyrrolinium + Hydrogen peroxide + Ammonia (R04027, EC 1.4.3.21). Catalysed by primary-amine oxidase: 107118705, 107124965, 107125068.
  Putrescine <=> N-Acetylputrescine. Acetyl-CoA + Putrescine <=> CoA + N-Acetylputrescine (R01154, EC 2.3.1.57). Catalysed by diamine N-acetyltransferase: SAT1 (107114018), SATL1 (107116039), 107118074, 107118075, 107118095.
  Spermidine <=> Spermine. S-Adenosylmethioninamine + Spermidine <=> 5'-Methylthioadenosine + Spermine (R02869, EC 2.5.1.22). Catalysed by spermine synthase: SMS (107120288).
  5-Hydroxy-L-tryptophan <=> 5-Hydroxy-N-formylkynurenine. 5-Hydroxy-L-tryptophan + Oxygen <=> 5-Hydroxy-N-formylkynurenine (R02702, EC 1.13.11.52). Catalysed by indoleamine 2,3-dioxygenase: IDO2.
  5-Hydroxy-N-formylkynurenine <=> 5-Hydroxykynurenine. 5-Hydroxy-N-formylkynurenine + H2O <=> 5-Hydroxykynurenine + Formate (R04911, EC 3.5.1.9). Catalysed by arylformamidase: AFMID.
  L-Noradrenaline <=> 3,4-Dihydroxymandelaldehyde. L-Noradrenaline + H2O + Oxygen <=> 3,4-Dihydroxymandelaldehyde + Ammonia + Hydrogen peroxide (R02532, EC 1.4.3.4). Catalysed by monoamine oxidase: 107109214, 107109217.
  3,4-Dihydroxymandelaldehyde <=> L-Adrenaline. L-Adrenaline + H2O + Oxygen <=> 3,4-Dihydroxymandelaldehyde + Methylamine + Hydrogen peroxide (R02919, EC 1.4.3.4). Catalysed by monoamine oxidase: 107109214, 107109217.
  L-Adrenaline <=> L-Metanephrine. S-Adenosyl-L-methionine + L-Adrenaline <=> S-Adenosyl-L-homocysteine + L-Metanephrine (R02920, EC 2.1.1.6). Catalysed by catechol O-methyltransferase: 107106365, COMT, 107116231.
  L-Metanephrine <=> 3-Methoxy-4-hydroxyphenylglycolaldehyde. L-Metanephrine + H2O + Oxygen <=> 3-Methoxy-4-hydroxyphenylglycolaldehyde + Hydrogen peroxide + Methylamine (R04894, EC 1.4.3.4). Catalysed by monoamine oxidase: 107109214, 107109217.
  3-Methoxy-4-hydroxyphenylglycolaldehyde <=> 3-Methoxy-4-hydroxymandelate. 3-Methoxy-4-hydroxyphenylglycolaldehyde + NAD+ + H2O <=> 3-Methoxy-4-hydroxymandelate + NADH + H+ (R04891, EC 1.2.1.5). Catalysed by aldehyde dehydrogenase (NAD(P)+): 107112043, 107121288.
  3-Methoxy-4-hydroxyphenylglycolaldehyde <=> 3-Methoxy-4-hydroxymandelate. 3-Methoxy-4-hydroxyphenylglycolaldehyde + NADP+ + H2O <=> 3-Methoxy-4-hydroxymandelate + NADPH + H+ (R04892, EC 1.2.1.5). Catalysed by aldehyde dehydrogenase (NAD(P)+): 107112043, 107121288.
  3,4-Dihydroxymandelaldehyde <=> 3,4-Dihydroxyphenylethyleneglycol. 3,4-Dihydroxyphenylethyleneglycol + NAD+ <=> 3,4-Dihydroxymandelaldehyde + NADH + H+ (R04880, EC 1.1.1.1). Catalysed by S-(hydroxymethyl)glutathione dehydrogenase / alcohol dehydrogenase: 107114471; alcohol dehydrogenase 1/7: 107114465, 107114466, 107114469, 107114470, 107114473, 107114475, 107114479.
  3,4-Dihydroxyphenylethyleneglycol <=> 3-Methoxy-4-hydroxyphenylethyleneglycol. S-Adenosyl-L-methionine + 3,4-Dihydroxyphenylethyleneglycol <=> S-Adenosyl-L-homocysteine + 3-Methoxy-4-hydroxyphenylethyleneglycol (R04881, EC 2.1.1.6). Catalysed by catechol O-methyltransferase: 107106365, COMT, 107116231.
  3,4-Dihydroxymandelaldehyde <=> 3,4-Dihydroxymandelate. 3,4-Dihydroxymandelaldehyde + NAD+ + H2O <=> 3,4-Dihydroxymandelate + NADH + H+ (R04882, EC 1.2.1.5). Catalysed by aldehyde dehydrogenase (NAD(P)+): 107112043, 107121288.
  3,4-Dihydroxymandelate <=> 3-Methoxy-4-hydroxymandelate. S-Adenosyl-L-methionine + 3,4-Dihydroxymandelate <=> S-Adenosyl-L-homocysteine + 3-Methoxy-4-hydroxymandelate (R04887, EC 2.1.1.6). Catalysed by catechol O-methyltransferase: 107106365, COMT, 107116231.
  3,4-Dihydroxymandelaldehyde <=> 3,4-Dihydroxymandelate. 3,4-Dihydroxymandelaldehyde + NADP+ + H2O <=> 3,4-Dihydroxymandelate + NADPH + H+ (R04883, EC 1.2.1.5). Catalysed by aldehyde dehydrogenase (NAD(P)+): 107112043, 107121288.
  L-Noradrenaline <=> L-Normetanephrine. S-Adenosyl-L-methionine + L-Noradrenaline <=> S-Adenosyl-L-homocysteine + L-Normetanephrine (R02534, EC 2.1.1.6). Catalysed by catechol O-methyltransferase: 107106365, COMT, 107116231.
  L-Normetanephrine <=> 3-Methoxy-4-hydroxyphenylglycolaldehyde. L-Normetanephrine + H2O + Oxygen <=> 3-Methoxy-4-hydroxyphenylglycolaldehyde + Ammonia + Hydrogen peroxide (R04893, EC 1.4.3.4). Catalysed by monoamine oxidase: 107109214, 107109217.
  L-Glutamate 5-semialdehyde <=> L-Glutamate. L-Glutamate 5-semialdehyde + NAD+ + H2O <=> L-Glutamate + NADH + H+ (R00245, EC 1.2.1.88). Catalysed by 1-pyrroline-5-carboxylate dehydrogenase: ALDH4A1.
  3'-Phosphoadenylyl sulfate <=> Adenylyl sulfate. 3'-Phosphoadenylyl sulfate + H2O <=> Adenylyl sulfate + Orthophosphate (R00508, EC 3.1.3.7). Catalysed by 3'(2'), 5'-bisphosphate nucleotidase: BPNT1 (107122317); Golgi-resident PAP phosphatase: BPNT2 (107113880).
  D-Galactose <=> Galactitol. D-Galactose + NADH + H+ <=> Galactitol + NAD+ (R01093, EC 1.1.1.21). Catalysed by aldehyde reductase: 107108024, 107120169.
  D-Galactose <=> Galactitol. D-Galactose + NADPH + H+ <=> Galactitol + NADP+ (R01095, EC 1.1.1.21). Catalysed by aldehyde reductase: 107108024, 107120169.
  UDP-alpha-D-galactose <=> Lactose. UDP-alpha-D-galactose + D-Glucose <=> UDP + Lactose (R00503, EC 2.4.1.22). Catalysed by beta-1,4-galactosyltransferase 1: B4GALT1; beta-1,4-galactosyltransferase 2: B4GALT2.
  Lactose <=> alpha-D-Glucose + D-Galactose. Lactose + H2O <=> alpha-D-Glucose + D-Galactose (R01678, EC 3.2.1.108, 3.2.1.23). Catalysed by lactase-phlorizin hydrolase: LCT (107115411); beta-galactosidase: GLB1.
  Raffinose <=> Sucrose. Raffinose + H2O <=> D-Galactose + Sucrose (R01103, EC 3.2.1.22). Catalysed by alpha-galactosidase: GLA (107123930).
  Melibiose <=> D-Glucose. Melibiose + H2O <=> D-Galactose + D-Glucose (R01101, EC 3.2.1.22). Catalysed by alpha-galactosidase: GLA.
  D-Gal alpha 1->6D-Gal alpha 1->6D-Glucose <=> D-Galactose. D-Gal alpha 1->6D-Gal alpha 1->6D-Glucose + H2O <=> D-Galactose + Melibiose (R05549, EC 3.2.1.22). Catalysed by alpha-galactosidase: GLA.
  Raffinose <=> Stachyose. Stachyose + H2O <=> Raffinose + D-Galactose (R03634, EC 3.2.1.22). Catalysed by alpha-galactosidase: GLA.
  1-Alkyl-2-acylglycerol <=> 1-Alkyl-2-acylglycerophosphoethanolamine. CDP-ethanolamine + 1-Alkyl-2-acylglycerol <=> CMP + 1-Alkyl-2-acylglycerophosphoethanolamine (R06364, EC 2.7.8.1). Catalysed by ethanolaminephosphotransferase: SELENOI, 107122361; choline/ethanolamine phosphotransferase: CEPT1.
  sn-Glycerol 3-phosphate <=> Glycerone phosphate. sn-Glycerol 3-phosphate + NAD+ <=> Glycerone phosphate + NADH + H+ (R00842, EC 1.1.1.8). Catalysed by glycerol-3-phosphate dehydrogenase (NAD+): GPD1L (107116500), GPD1 (107122513), 107125582.
  sn-Glycerol 3-phosphate <=> Glycerol. ATP + Glycerol <=> ADP + sn-Glycerol 3-phosphate (R00847, EC 2.7.1.30). Catalysed by glycerol kinase: GK (107109910).
  sn-Glycerol 3-phosphate <=> Glycerone phosphate. sn-Glycerol 3-phosphate + FAD <=> Glycerone phosphate + FADH2 (R00848, EC 1.1.5.3). Catalysed by glycerol-3-phosphate dehydrogenase: GPD2 (107110762).
  Acylglycerone phosphate <=> O-Alkylglycerone phosphate. Acylglycerone phosphate + Long-chain alcohol <=> O-Alkylglycerone phosphate + Long-chain acid anion (R04311, EC 2.5.1.26). Catalysed by alkyldihydroxyacetonephosphate synthase: AGPS (107119833).
  1-Alkyl-2-acetyl-sn-glycerol <=> 2-Acetyl-1-alkyl-sn-glycero-3-phosphocholine. CDP-choline + 1-Alkyl-2-acetyl-sn-glycerol <=> CMP + 2-Acetyl-1-alkyl-sn-glycero-3-phosphocholine (R04321, EC 2.7.8.2). Catalysed by diacylglycerol cholinephosphotransferase: CHPT1; choline/ethanolamine phosphotransferase: CEPT1.
  2-Acetyl-1-alkyl-sn-glycero-3-phosphocholine <=> 1-Organyl-2-lyso-sn-glycero-3-phosphocholine. Acetyl-CoA + 1-Organyl-2-lyso-sn-glycero-3-phosphocholine <=> CoA + 2-Acetyl-1-alkyl-sn-glycero-3-phosphocholine (R03437, EC 2.3.1.67). Catalysed by lysophosphatidylcholine acyltransferase / lyso-PAF acetyltransferase: LPCAT2 (107108346), LPCAT1 (107123976); lysophospholipid acyltransferase: LPCAT4 (107111733).
  1-Organyl-2-lyso-sn-glycero-3-phosphocholine <=> 1-Radyl-2-acyl-sn-glycero-3-phosphocholine. Acyl-CoA + 1-Organyl-2-lyso-sn-glycero-3-phosphocholine <=> CoA + 1-Radyl-2-acyl-sn-glycero-3-phosphocholine (R03438, EC 2.3.1.23). Catalysed by lysophosphatidylcholine acyltransferase / lyso-PAF acetyltransferase: LPCAT2, LPCAT1.
  1-Organyl-2-lyso-sn-glycero-3-phosphocholine <=> 1-Radyl-2-acyl-sn-glycero-3-phosphocholine. 1-Radyl-2-acyl-sn-glycero-3-phosphocholine + H2O <=> 1-Organyl-2-lyso-sn-glycero-3-phosphocholine + Carboxylate (R07387, EC 3.1.1.4). Catalysed by secretory phospholipase A2: 107109286, PLA2G12B, 107112450, 107112957, 107115991, PLA2G3, PROCA1, 107122269, PLA2G12A, PLA2G1B; phospholipase B1, membrane-associated: PLB1; cytosolic phospholipase A2: 107106952, PLA2G4F, 107108206, 107108207, 107111822, PLA2G4C, 107119840, 107119841, 107119842, 107119848, PLA2G4A; HRAS-like suppressor 3: 107117060, 107118252, 107118253, 107118257, 107118265, 107118670, 107125958.
  2-Acetyl-1-alkyl-sn-glycero-3-phosphocholine <=> 1-Organyl-2-lyso-sn-glycero-3-phosphocholine. 2-Acetyl-1-alkyl-sn-glycero-3-phosphocholine + H2O <=> 1-Organyl-2-lyso-sn-glycero-3-phosphocholine + Acetate (R04452, EC 3.1.1.47). Catalysed by platelet-activating factor acetylhydrolase: PLA2G7 (107106279), PAFAH2 (107110809); platelet-activating factor acetylhydrolase IB subunit alpha: PAFAH1B1 (107116866); platelet-activating factor acetylhydrolase IB subunit beta/gamma: PAFAH1B3 (107108869), PAFAH1B2 (107124571).
  1,2-Diacyl-sn-glycerol <=> Phosphatidate. ATP + 1,2-Diacyl-sn-glycerol <=> ADP + Phosphatidate (R02240, EC 2.7.1.107). Catalysed by diacylglycerol kinase (ATP): DGKA (107105846), 107106673, DGKZ (107107253), 107108497, DGKB (107112352), 107114957, DGKQ (107115656), 107119804, DGKI (107121729), DGKD (107123567), DGKE (107124593).
  N-Acetyl-D-glucosamine 6-phosphate <=> D-Glucosamine 6-phosphate. N-Acetyl-D-glucosamine 6-phosphate + H2O <=> D-Glucosamine 6-phosphate + Acetate (R02059, EC 3.5.1.25). Catalysed by N-acetylglucosamine-6-phosphate deacetylase: AMDHD2 (107122088).
  cis-4-Hydroxy-D-proline <=> 1-Pyrroline-4-hydroxy-2-carboxylate. cis-4-Hydroxy-D-proline + Oxygen <=> 1-Pyrroline-4-hydroxy-2-carboxylate + Hydrogen peroxide (R04221, EC 1.4.3.3). Catalysed by D-amino-acid oxidase: DAO.
  3-(Methylthio)propanoate <=> 1,2-Dihydroxy-5-(methylthio)pent-1-en-3-one. 1,2-Dihydroxy-5-(methylthio)pent-1-en-3-one + Oxygen <=> 3-(Methylthio)propanoate + Formate + CO (R07363, EC 1.13.11.53). Catalysed by 1,2-dihydroxy-3-keto-5-methylthiopentene dioxygenase: ADI1.
  Ethylene oxide <=> Ethylene glycol. Ethylene oxide + H2O <=> Ethylene glycol (R05842, EC 3.3.2.10). Catalysed by soluble epoxide hydrolase / lipid-phosphate phosphatase: EPHX2 (107118053).
  Phytic acid <=> 1-Diphosinositol pentakisphosphate. ATP + Phytic acid <=> ADP + 1-Diphosinositol pentakisphosphate (R05799, EC 2.7.4.24). Catalysed by inositol-hexakisphosphate/diphosphoinositol-pentakisphosphate 1-kinase: PPIP5K1 (107109714), PPIP5K2 (107121203).
  1-Diphosinositol pentakisphosphate <=> 1D-myo-Inositol 1,5-bis(diphosphate) 2,3,4,6-tetrakisphosphate. ATP + 1-Diphosinositol pentakisphosphate <=> ADP + 1D-myo-Inositol 1,5-bis(diphosphate) 2,3,4,6-tetrakisphosphate (R10548, EC 2.7.4.21). Catalysed by inositol-hexakisphosphate 5-kinase: IP6K1 (107107138), IP6K3 (107117498), IP6K2 (107124496).
  Phytic acid <=> 5-PP-InsP5. ATP + Phytic acid <=> ADP + 5-PP-InsP5 (R09087, EC 2.7.4.21). Catalysed by inositol-hexakisphosphate 5-kinase: IP6K1, IP6K3, IP6K2.
  5-PP-InsP5 <=> 1D-myo-Inositol 1,5-bis(diphosphate) 2,3,4,6-tetrakisphosphate. ATP + 5-PP-InsP5 <=> ADP + 1D-myo-Inositol 1,5-bis(diphosphate) 2,3,4,6-tetrakisphosphate (R08964, EC 2.7.4.24). Catalysed by inositol-hexakisphosphate/diphosphoinositol-pentakisphosphate 1-kinase: PPIP5K1, PPIP5K2.
  Calcidiol <=> Secalciferol. Calcidiol + 2 Reduced adrenal ferredoxin + 2 H+ + Oxygen <=> Secalciferol + 2 Oxidized adrenal ferredoxin + H2O (R09516, EC 1.14.15.16). Catalysed by vitamin D3 24-hydroxylase: 107119104.
  Calcitriol <=> Calcitetrol. Calcitriol + 2 Reduced adrenal ferredoxin + 2 H+ + Oxygen <=> Calcitetrol + 2 Oxidized adrenal ferredoxin + H2O (R09515, EC 1.14.15.16). Catalysed by vitamin D3 24-hydroxylase: 107119104.
  1-Acylglycerol <=> 1-Acyl-sn-glycerol 3-phosphate. ATP + 1-Acylglycerol <=> ADP + 1-Acyl-sn-glycerol 3-phosphate (R02757, EC 2.7.1.94). Catalysed by acylglycerol kinase: AGK (107121731).
  Lactosylceramide <=> Globotriaosylceramide. H2O + Globotriaosylceramide <=> D-Galactose + Lactosylceramide (R05961, EC 3.2.1.22). Catalysed by alpha-galactosidase: GLA.
  Globotriaosylceramide <=> Globoside. H2O + Globoside <=> N-Acetyl-D-galactosamine + Globotriaosylceramide (R05963, EC 3.2.1.52). Catalysed by hexosaminidase: HEXB, HEXA.
  Globoside <=> Galactosylgloboside. UDP-D-galactose + Globoside <=> UDP + Galactosylgloboside (R05964, EC 2.4.1.-). Catalysed by beta-1,3-galactosyltransferase 5: 107122475.
  Galactosylgloboside <=> Monosialylgalactosylgloboside. CMP-N-acetylneuraminate + Galactosylgloboside <=> CMP + Monosialylgalactosylgloboside (R05967, EC 2.4.3.2). Catalysed by beta-galactoside alpha-2,3-sialyltransferase (sialyltransferase 4A): ST3GAL1; beta-galactoside alpha-2,3-sialyltransferase (sialyltransferase 4B): ST3GAL2.
  Monosialylgalactosylgloboside <=> V3(NeuAc)2-Gb5Cer. Monosialylgalactosylgloboside + CMP-N-acetylneuraminate <=> V3(NeuAc)2-Gb5Cer + CMP (R13175, EC 2.4.3.8). Catalysed by alpha-N-acetylneuraminate alpha-2,8-sialyltransferase (sialyltransferase 8A): 107105667.
  Globoside <=> IV4-alpha-Gal-Gb4Cer. UDP-D-galactose + Globoside <=> UDP + IV4-alpha-Gal-Gb4Cer (R11376, EC 2.4.1.228). Catalysed by lactosylceramide 4-alpha-galactosyltransferase: A4GALT.
  IV4-alpha-Gal-Gb4Cer <=> NORint. UDP-N-acetyl-D-galactosamine + IV4-alpha-Gal-Gb4Cer <=> UDP + NORint (R11379, EC 2.4.1.79). Catalysed by galactosylgalactosylglucosylceramide beta-D-acetylgalactosaminyltransferase: B3GALNT1.
  NORint <=> NOR2 antigen. UDP-D-galactose + NORint <=> UDP + NOR2 antigen (R11377, EC 2.4.1.228). Catalysed by lactosylceramide 4-alpha-galactosyltransferase: A4GALT.
  GM3 <=> GM2. UDP-N-acetyl-D-galactosamine + GM3 <=> UDP + GM2 (R05939, EC 2.4.1.92). Catalysed by (N-Acetylneuraminyl)-galactosylglucosylceramide N-acetylgalactosaminyltransferase: B4GALNT1 (107120713).
  GM2 <=> GM1. UDP-D-galactose + GM2 <=> UDP + GM1 (R05941, EC 2.4.1.62). Catalysed by ganglioside galactosyltransferase: B3GALT4 (107115678).
  GM1 <=> GD1a. CMP-N-acetylneuraminate + GM1 <=> CMP + GD1a (R05942, EC 2.4.3.2). Catalysed by beta-galactoside alpha-2,3-sialyltransferase (sialyltransferase 4A): ST3GAL1; beta-galactoside alpha-2,3-sialyltransferase (sialyltransferase 4B): ST3GAL2.
  GD1a <=> GT1a. CMP-N-acetylneuraminate + GD1a <=> CMP + GT1a (R05943, EC 2.4.3.-). Catalysed by alpha-N-acetyl-neuraminate alpha-2,8-sialyltransferase (sialyltransferase 8E): ST8SIA5.
  GM2 <=> GM1. GM1 + H2O <=> GM2 + D-Galactose (R06010, EC 3.2.1.23). Catalysed by beta-galactosidase: GLB1.
  GM3 <=> GM2. GM2 + H2O <=> GM3 + N-Acetyl-D-galactosamine (R06004, EC 3.2.1.52). Catalysed by hexosaminidase: HEXB, HEXA.
  GD3 <=> GD2. UDP-N-acetyl-D-galactosamine + GD3 <=> UDP + GD2 (R05946, EC 2.4.1.92). Catalysed by (N-Acetylneuraminyl)-galactosylglucosylceramide N-acetylgalactosaminyltransferase: B4GALNT1.
  GD2 <=> GD1b. UDP-D-galactose + GD2 <=> UDP + GD1b (R05948, EC 2.4.1.62). Catalysed by ganglioside galactosyltransferase: B3GALT4.
  GD1b <=> GT1b. CMP-N-acetylneuraminate + GD1b <=> CMP + GT1b (R05949, EC 2.4.3.2). Catalysed by beta-galactoside alpha-2,3-sialyltransferase (sialyltransferase 4A): ST3GAL1; beta-galactoside alpha-2,3-sialyltransferase (sialyltransferase 4B): ST3GAL2.
  GT1b <=> GQ1b. CMP-N-acetylneuraminate + GT1b <=> CMP + GQ1b (R05950, EC 2.4.99.-). Catalysed by alpha-N-acetyl-neuraminate alpha-2,8-sialyltransferase (sialyltransferase 8E): ST8SIA5.
  GT3 <=> GT2. UDP-N-acetyl-D-galactosamine + GT3 <=> UDP + GT2 (R05952, EC 2.4.1.92). Catalysed by (N-Acetylneuraminyl)-galactosylglucosylceramide N-acetylgalactosaminyltransferase: B4GALNT1.
  GT2 <=> GT1c. UDP-D-galactose + GT2 <=> UDP + GT1c (R05953, EC 2.4.1.62). Catalysed by ganglioside galactosyltransferase: B3GALT4.
  Choline phosphate <=> Choline. Choline phosphate + H2O <=> Choline + Orthophosphate (R06871, EC 3.1.3.75). Catalysed by phosphoethanolamine/phosphocholine phosphatase: PHOSPHO1 (107108721).
  Phosphatidylethanolamine <=> Phosphatidate. Phosphatidylethanolamine + H2O <=> Ethanolamine + Phosphatidate (R02051, EC 3.1.4.4). Catalysed by phospholipase D1/2: PLD1, PLD2; phospholipase D3/4: PLD3, 107111239.
  Phosphatidylethanolamine <=> Phosphatidylserine. Phosphatidylethanolamine + L-Serine <=> Phosphatidylserine + Ethanolamine (R07376, EC 2.7.8.29). Catalysed by phosphatidylserine synthase 2: PTDSS2 (107118380).
  CDP-diacylglycerol <=> Phosphatidylglycerophosphate. CDP-diacylglycerol + sn-Glycerol 3-phosphate <=> CMP + Phosphatidylglycerophosphate (R01801, EC 2.7.8.5). Catalysed by CDP-diacylglycerol---glycerol-3-phosphate 3-phosphatidyltransferase: PGS1 (107115308).
  CDP-diacylglycerol + Phosphatidylglycerol <=> Cardiolipin. Phosphatidylglycerol + CDP-diacylglycerol <=> Cardiolipin + CMP (R02030, EC 2.7.8.41). Catalysed by cardiolipin synthase (CMP-forming): CRLS1 (107115729).
  D-Glucose 6-phosphate <=> D-Glucose. ATP + D-Glucose <=> ADP + D-Glucose 6-phosphate (R00299, EC 2.7.1.1, 2.7.1.2). Catalysed by hexokinase: HK3, 107114311, 107118773, 107124941; glucokinase: GCK.
  D-Glucose 6-phosphate <=> D-Glucose. D-Glucose 6-phosphate + H2O <=> D-Glucose + Orthophosphate (R00303, EC 3.1.3.9). Catalysed by glucose-6-phosphatase: 107119344, 107119345, G6PC2, G6PC3.
  D-Glucose 6-phosphate <=> D-Fructose 6-phosphate (R00771, EC 5.3.1.9). Catalysed by glucose-6-phosphate isomerase: GPI.
  D-Glucose 6-phosphate <=> 1D-myo-Inositol 3-phosphate (R07324, EC 5.5.1.4). Catalysed by myo-inositol-1-phosphate synthase: ISYNA1 (107126230).
  D-Ornithine <=> 5-Amino-2-oxopentanoic acid. D-Ornithine + H2O + Oxygen <=> 5-Amino-2-oxopentanoic acid + Ammonia + Hydrogen peroxide (R02457, EC 1.4.3.3). Catalysed by D-amino-acid oxidase: DAO.
  Lactosylceramide <=> Glucosylceramide. Lactosylceramide + H2O <=> Glucosylceramide + D-Galactose (R03355, EC 3.2.1.23). Catalysed by beta-galactosidase: GLB1.
  Lactosylceramide <=> GA2. UDP-N-acetyl-D-galactosamine + Lactosylceramide <=> UDP + GA2 (R05938, EC 2.4.1.92). Catalysed by (N-Acetylneuraminyl)-galactosylglucosylceramide N-acetylgalactosaminyltransferase: B4GALNT1.
  GA2 <=> Asialo-GM1. UDP-D-galactose + GA2 <=> UDP + Asialo-GM1 (R05956, EC 2.4.1.62). Catalysed by ganglioside galactosyltransferase: B3GALT4.
  Asialo-GM1 <=> GM1b. CMP-N-acetylneuraminate + Asialo-GM1 <=> CMP + GM1b (R05957, EC 2.4.3.2). Catalysed by beta-galactoside alpha-2,3-sialyltransferase (sialyltransferase 4A): ST3GAL1; beta-galactoside alpha-2,3-sialyltransferase (sialyltransferase 4B): ST3GAL2.
  GM1b <=> GD1c. CMP-N-acetylneuraminate + GM1b <=> CMP + GD1c (R05958). Catalysed by alpha-N-acetyl-neuraminate alpha-2,8-sialyltransferase (sialyltransferase 8E): ST8SIA5.
  Lactosylceramide <=> Lactosylceramide sulfate. 3'-Phosphoadenylyl sulfate + Lactosylceramide <=> Adenosine 3',5'-bisphosphate + Lactosylceramide sulfate (R12960, EC 2.8.2.11). Catalysed by galactosylceramide sulfotransferase: GAL3ST1, 107119337.
  Lactosylceramide sulfate <=> Gangliotriaosylceramide-II3 sulfate. UDP-N-acetyl-D-galactosamine + Lactosylceramide sulfate <=> UDP + Gangliotriaosylceramide-II3 sulfate (R12962, EC 2.4.1.92). Catalysed by (N-Acetylneuraminyl)-galactosylglucosylceramide N-acetylgalactosaminyltransferase: B4GALNT1.
  Lactosylceramide sulfate <=> Gangliotriaosylceramide-II3 sulfate. Gangliotriaosylceramide-II3 sulfate + H2O <=> Lactosylceramide sulfate + N-Acetyl-D-galactosamine (R12963, EC 3.2.1.52). Catalysed by hexosaminidase: HEXB, HEXA.
  Lactosylceramide <=> Lactosylceramide sulfate. Lactosylceramide sulfate + H2O <=> Lactosylceramide + Sulfate (R12961, EC 3.1.6.8). Catalysed by arylsulfatase A: ARSA.
  Glutathione <=> Cys-Gly. Glutathione + H2O <=> Cys-Gly + L-Glutamate (R00494, EC 3.4.19.13). Catalysed by gamma-glutamyltranspeptidase / glutathione hydrolase: GGT7 (107112274), 107121783; gamma-glutamyltranspeptidase / glutathione hydrolase / leukotriene-C4 hydrolase: GGT1 (107115096), GGT5 (107115098).
  Cys-Gly <=> Glycine + L-Cysteine. Cys-Gly + H2O <=> L-Cysteine + Glycine (R00899, EC 3.4.11.1, 3.4.11.2). Catalysed by aminopeptidase N: ANPEP (107125496); cytosol aminopeptidase: LAP3 (107123095).
  Glutathione <=> (5-L-Glutamyl)-L-amino acid. Glutathione + L-Amino acid <=> Cys-Gly + (5-L-Glutamyl)-L-amino acid (R01262, EC 2.3.2.2). Catalysed by gamma-glutamyltranspeptidase / glutathione hydrolase: GGT7, 107121783; gamma-glutamyltranspeptidase / glutathione hydrolase / leukotriene-C4 hydrolase: GGT1, GGT5.
  (5-L-Glutamyl)-L-amino acid <=> 5-Oxoproline. (5-L-Glutamyl)-L-amino acid <=> 5-Oxoproline + L-Amino acid (R03749, EC 4.3.2.9). Catalysed by gamma-glutamylcyclotransferase: GGCT.
  Glutathione <=> R-S-Glutathione. RX + Glutathione <=> Halide + R-S-Glutathione (R03522, EC 2.5.1.18). Catalysed by glutathione S-transferase: 107106413, 107106427, 107108529, 107108540, 107108550, MGST2 (107110794), 107111337, 107113272, 107113273, 107113275, 107113276, 107113278, 107114175, MGST3 (107116877), GSTO1 (107117925), 107122241; glutathione S-transferase kappa 1: GSTK1 (107115534); glutathione S-transferase P: GSTP1 (107112617).
  R-S-Glutathione <=> R-S-Cysteinylglycine. R-S-Glutathione + H2O <=> R-S-Cysteinylglycine + L-Glutamate (R03916, EC 2.3.2.2). Catalysed by gamma-glutamyltranspeptidase / glutathione hydrolase: GGT7, 107121783; gamma-glutamyltranspeptidase / glutathione hydrolase / leukotriene-C4 hydrolase: GGT1, GGT5.
  R-S-Cysteinylglycine <=> S-Substituted L-cysteine. R-S-Cysteinylglycine + H2O <=> S-Substituted L-cysteine + Glycine (R04951, EC 3.4.11.1, 3.4.11.2). Catalysed by aminopeptidase N: ANPEP; cytosol aminopeptidase: LAP3.
  S-Substituted L-cysteine <=> S-Substituted N-acetyl-L-cysteine. Acetyl-CoA + S-Substituted L-cysteine <=> CoA + S-Substituted N-acetyl-L-cysteine (R04950, EC 2.3.1.80). Catalysed by N-acetyltransferase 8: 107115846, 107125475.
  Glutathione disulfide <=> Glutathione. 2 Glutathione + NADP+ <=> Glutathione disulfide + NADPH + H+ (R00115, EC 1.8.1.7). Catalysed by glutathione reductase (NADPH): GSR (107110572).
